purine ribonucleosides degradation in an organism or community that the file does not name
Subsystem of output (mishakula-group/BioEMMA_article), a genome-scale metabolic model of an organism or community that the file does not name. It holds 16 reactions and 8 genes.

1. Adenosine aminohydrolase, EC 3.5.4.4
   H2O + H+ + Adenosine -> NH3 + Inosine  (cytosol)
   Genes: BJKHBEAE_00369 or BJKHBEAE_00655

2. inosine:phosphate alpha-D-ribosyltransferase, EC 2.4.2.1
   Phosphate + Inosine <-> Ribose 1-phosphate + HYXN  (cytosol)
   Genes: BJKHBEAE_00655 or BJKHBEAE_01301 or BJKHBEAE_02291

3. Deoxyinosine:orthophosphate ribosyltransferase, EC 2.4.2.2, 2.4.2.4
   Phosphate + Deoxyinosine <-> HYXN + deoxyribose-1-phosphate  (cytosol)
   Genes: BJKHBEAE_00655 or BJKHBEAE_01301 or BJKHBEAE_02289 or BJKHBEAE_02291

4. Deoxyguanosine:orthophosphate ribosyltransferase, EC 2.4.2.2, 2.4.2.4
   Phosphate + Deoxyguanosine <-> Guanine + deoxyribose-1-phosphate  (cytosol)
   Genes: BJKHBEAE_00655 or BJKHBEAE_01301 or BJKHBEAE_02289 or BJKHBEAE_02291

5. guanosine:phosphate alpha-D-ribosyltransferase, EC 2.4.2.1
   Phosphate + Guanosine <-> Ribose 1-phosphate + Guanine  (cytosol)
   Genes: BJKHBEAE_00655 or BJKHBEAE_01301 or BJKHBEAE_02291

6. D-Ribose 1,5-phosphomutase, EC 5.4.2.2
   Ribose 1-phosphate <-> ribose-5-phosphate  (cytosol)
   Genes: BJKHBEAE_02290 or BJKHBEAE_03280 or BJKHBEAE_03732

7. Adenosine:phosphate alpha-D-ribosyltransferase, EC 2.4.2.1
   Phosphate + Adenosine <-> Adenine + Ribose 1-phosphate  (cytosol)
   Genes: BJKHBEAE_00655 or BJKHBEAE_01301 or BJKHBEAE_02291

8. Deoxyadenosine:orthophosphate ribosyltransferase, EC 2.4.2.1
   Phosphate + Deoxyadenosine <-> Adenine + deoxyribose-1-phosphate  (cytosol)
   Genes: BJKHBEAE_00655 or BJKHBEAE_01301 or BJKHBEAE_02291

9. deoxyuridine:orthophosphate 2-deoxy-D-ribosyltransferase, EC 2.4.2.2, 2.4.2.4
   Phosphate + Deoxyuridine <-> Uracil + deoxyribose-1-phosphate  (cytosol)
   Genes: BJKHBEAE_00655 or BJKHBEAE_01301 or BJKHBEAE_02289 or BJKHBEAE_02291

10. 2-Deoxy-D-ribose 1-phosphate 1,5-phosphomutase, EC 5.4.2.7
   deoxyribose-1-phosphate <-> deoxyribose-5-phosphate  (cytosol)
   Genes: BJKHBEAE_02290

11. purine-nucleoside:phosphate ribosyltransferase, EC 2.4.2.1
   Phosphate + Nebularine <-> Ribose 1-phosphate + Purine  (cytosol)
   Genes: BJKHBEAE_00655 or BJKHBEAE_01301 or BJKHBEAE_02291

12. D-Ribose 1,5-phosphomutase, EC 5.4.2.2
   Ribose 1-phosphate <-> alpha-D-Ribose 5-phosphate  (cytosol)
   Genes: BJKHBEAE_02290 or BJKHBEAE_03280 or BJKHBEAE_03732

13. N-Ribosylnicotinamide:orthophosphate ribosyltransferase, EC 2.4.2.1
   Phosphate + N-Ribosylnicotinamide -> H+ + Ribose 1-phosphate + Nicotinamide  (cytosol)
   Genes: BJKHBEAE_00655 or BJKHBEAE_01301 or BJKHBEAE_02291

14. Nicotinate D-ribonucleoside:orthophosphate ribosyltransferase, EC 2.4.2.1
   Phosphate + Nicotinate D-ribonucleoside -> H+ + Ribose 1-phosphate + Niacin  (cytosol)
   Genes: BJKHBEAE_00655 or BJKHBEAE_01301 or BJKHBEAE_02291

15. Xanthosine:orthophosphate ribosyltransferase, EC 2.4.2.1
   Phosphate + Xanthosine -> Ribose 1-phosphate + XAN  (cytosol)
   Genes: BJKHBEAE_00655 or BJKHBEAE_01301 or BJKHBEAE_02291

16. Deoxyadenosine aminohydrolase, EC 3.5.4.4
   H2O + H+ + Deoxyadenosine -> NH3 + Deoxyinosine  (cytosol)
   Genes: BJKHBEAE_00369 or BJKHBEAE_00655

Genes: BJKHBEAE_02290, BJKHBEAE_03280, BJKHBEAE_03732, BJKHBEAE_00369, BJKHBEAE_00655, BJKHBEAE_01301, BJKHBEAE_02291, BJKHBEAE_02289